A KEGG organism pathway
Organism: Leisingera sp. NJS204 (Prokaryotes > Bacteria > Alphaproteobacteria > Leisingera)
Projected from a reference pathway through KEGG orthologs, so not all of it need apply to this organism.

[Reaction sequence 1]
1) IMP => Xanthosine 5'-phosphate. IMP + NAD+ + H2O <=> Xanthosine 5'-phosphate + NADH + H+ (R01130, EC 1.1.1.205). Catalysed by IMP dehydrogenase: guaB (ETW24_09435).
2) Xanthosine 5'-phosphate => GMP. ATP + Xanthosine 5'-phosphate + Ammonia <=> AMP + Diphosphate + GMP (R01230, EC 6.3.5.2). Catalysed by GMP synthase (glutamine-hydrolysing): guaA (ETW24_09090). Alternatively: ATP + Xanthosine 5'-phosphate + L-Glutamine + H2O <=> AMP + Diphosphate + GMP + L-Glutamate (R01231, EC 6.3.5.2). Catalysed by GMP synthase (glutamine-hydrolysing): guaA.
3) GMP <=> GDP. ATP + GMP <=> ADP + GDP (R00332, EC 2.7.4.8). Catalysed by guanylate kinase: ETW24_09670.
4) GDP <=> GTP. ATP + GDP <=> ADP + GTP (R00330, EC 2.7.4.6). Catalysed by nucleoside-diphosphate kinase: ETW24_11400.

[Reaction sequence 2]
1) UMP <=> UDP. ATP + UMP <=> ADP + UDP (R00158, EC 2.7.4.22). Catalysed by uridylate kinase: ETW24_08880.
2) UDP <=> UTP. ATP + UDP <=> ADP + UTP (R00156, EC 2.7.4.6). Catalysed by nucleoside-diphosphate kinase: ETW24_11400.
3) UTP => CTP. ATP + UTP + Ammonia <=> ADP + Orthophosphate + CTP (R00571, EC 6.3.4.2). Catalysed by CTP synthase: ETW24_06650. Alternatively: ATP + UTP + L-Glutamine + H2O <=> ADP + Orthophosphate + CTP + L-Glutamate (R00573, EC 6.3.4.2). Catalysed by CTP synthase: ETW24_06650.
4) CTP <=> CDP. ATP + CDP <=> ADP + CTP (R00570, EC 2.7.4.6). Catalysed by nucleoside-diphosphate kinase: ETW24_11400.

[Reaction sequence 3 (genes listed for only part of it)]
1) AMP => IMP. Reaction R00181. No gene is listed for this step.
2) IMP => Inosine. IMP + H2O <=> Inosine + Orthophosphate (R01126, EC 3.1.3.5). Catalysed by 5'/3'-nucleotidase: surE (ETW24_12545); 5'-nucleotidase / UDP-sugar diphosphatase: ETW24_08295.
3) From the substrate of step 1: AMP => Adenosine. AMP + H2O <=> Adenosine + Orthophosphate (R00183, EC 3.1.3.5). Catalysed by 5'/3'-nucleotidase: surE; 5'-nucleotidase / UDP-sugar diphosphatase: ETW24_08295.
4) Adenosine => Inosine. Adenosine + H2O <=> Inosine + Ammonia (R01560, EC 3.5.4.4). Catalysed by purine-nucleoside/S-methyl-5'-thioadenosine phosphorylase / adenosine deaminase: pgeF (ETW24_06165).
5) Inosine <=> Hypoxanthine. Inosine + Orthophosphate <=> Hypoxanthine + alpha-D-Ribose 1-phosphate (R01863, EC 2.4.2.1). Catalysed by purine-nucleoside phosphorylase: deoD (ETW24_04225); purine-nucleoside/S-methyl-5'-thioadenosine phosphorylase / adenosine deaminase: pgeF.
6) Hypoxanthine => Xanthine. Hypoxanthine + NAD+ + H2O <=> Xanthine + NADH + H+ (R01768, EC 1.17.1.4). Catalysed by xanthine dehydrogenase small subunit: xdhA (ETW24_05335), xdhA (ETW24_21955); xanthine dehydrogenase large subunit: xdhB (ETW24_05330), xdhB (ETW24_21960).
7) Xanthine => Urate. Xanthine + NAD+ + H2O <=> Urate + NADH + H+ (R02103, EC 1.17.1.4). Catalysed by xanthine dehydrogenase small subunit: xdhA; xanthine dehydrogenase large subunit: xdhB.

[Reaction sequence 4]
1) IMP => N6-(1,2-Dicarboxyethyl)-AMP. GTP + IMP + L-Aspartate <=> GDP + Orthophosphate + N6-(1,2-Dicarboxyethyl)-AMP (R01135, EC 6.3.4.4). Catalysed by adenylosuccinate synthase: ETW24_06675.
2) N6-(1,2-Dicarboxyethyl)-AMP => AMP. N6-(1,2-Dicarboxyethyl)-AMP <=> Fumarate + AMP (R01083, EC 4.3.2.2). Catalysed by adenylosuccinate lyase: ETW24_10745.
3) AMP <=> ADP. ATP + AMP <=> 2 ADP (R00127, EC 2.7.4.3). Catalysed by adenylate kinase: ETW24_08760, ETW24_17305.
4) ADP <=> ATP. ATP + NDP <=> ADP + Nucleoside triphosphate (R00331, EC 2.7.4.6). Catalysed by nucleoside-diphosphate kinase: ETW24_11400.

[Reaction sequence 5]
1) GMP => Guanosine. GMP + H2O <=> Guanosine + Orthophosphate (R01227, EC 3.1.3.5). Catalysed by 5'/3'-nucleotidase: surE; 5'-nucleotidase / UDP-sugar diphosphatase: ETW24_08295.
2) Guanosine <=> Guanine. Guanosine + Orthophosphate <=> Guanine + alpha-D-Ribose 1-phosphate (R02147, EC 2.4.2.1). Catalysed by purine-nucleoside phosphorylase: deoD; purine-nucleoside/S-methyl-5'-thioadenosine phosphorylase / adenosine deaminase: pgeF.
3) Guanine => Xanthine. Guanine + H2O <=> Xanthine + Ammonia (R01676, EC 3.5.4.3). Catalysed by guanine deaminase: guaD (ETW24_07175), guaD (ETW24_21355).
4) Xanthine => Urate. Reaction R02103 (xdhA, xdhB), as in step 7 of reaction sequence 3.

[Reaction sequence 6]
1) ADP => dADP. dADP + Thioredoxin disulfide + H2O <=> Thioredoxin + ADP (R02017, EC 1.17.4.1). Catalysed by ribonucleoside-diphosphate reductase alpha chain: ETW24_05375, ETW24_10030.
2) dADP <=> dATP. ATP + dADP <=> ADP + dATP (R01137, EC 2.7.4.6). Catalysed by nucleoside-diphosphate kinase: ETW24_11400.
3) New starting compound: GDP => dGDP. dGDP + Thioredoxin disulfide + H2O <=> GDP + Thioredoxin (R02019, EC 1.17.4.1). Catalysed by ribonucleoside-diphosphate reductase alpha chain: ETW24_05375, ETW24_10030.
4) dGDP <=> dGTP. ATP + dGDP <=> ADP + dGTP (R01857, EC 2.7.4.6). Catalysed by nucleoside-diphosphate kinase: ETW24_11400.
5) New starting compound: CDP => dCDP. dCDP + Thioredoxin disulfide + H2O <=> Thioredoxin + CDP (R02024, EC 1.17.4.1). Catalysed by ribonucleoside-diphosphate reductase alpha chain: ETW24_05375, ETW24_10030.
6) dCDP <=> dCTP. ATP + dCDP <=> ADP + dCTP (R02326, EC 2.7.4.6). Catalysed by nucleoside-diphosphate kinase: ETW24_11400.
7) New starting compound: UDP <=> dUDP. dUDP + Thioredoxin disulfide + H2O <=> Thioredoxin + UDP (R02018, EC 1.17.4.1). Catalysed by ribonucleoside-diphosphate reductase alpha chain: ETW24_05375, ETW24_10030.
8) dUDP <=> dUTP. ATP + dUDP <=> ADP + dUTP (R02331, EC 2.7.4.6). Catalysed by nucleoside-diphosphate kinase: ETW24_11400.

[Reaction sequence 7]
1) UDP <=> dUDP. Reaction R02018 (ETW24_05375, ETW24_10030), as in step 7 of reaction sequence 6.
2) dUDP <=> dUTP. Reaction R02331 (ETW24_11400), as in step 8 of reaction sequence 6.
3) dUTP => dUMP. dUTP + H2O <=> dUMP + Diphosphate (R02100, EC 3.6.1.23). Catalysed by dUTP diphosphatase: ETW24_01965.
4) dUMP => dTMP. dUMP + 5,10-Methylenetetrahydrofolate <=> Dihydrofolate + dTMP (R02101, EC 2.1.1.45). Catalysed by thymidylate synthase: ETW24_07590.
5) dTMP => dTDP. ATP + dTMP <=> ADP + dTDP (R02094, EC 2.7.4.9). Catalysed by dTMP kinase: tmk (ETW24_14185).
6) dTDP <=> dTTP. ATP + dTDP <=> ADP + dTTP (R02093, EC 2.7.4.6). Catalysed by nucleoside-diphosphate kinase: ETW24_11400.

[Further reactions]
  AMP => Adenine. AMP + H2O <=> Adenine + D-Ribose 5-phosphate (R00182, EC 3.2.2.4). Catalysed by AMP nucleosidase: ETW24_19465.
  Adenine <=> AMP. AMP + Diphosphate <=> Adenine + 5-Phospho-alpha-D-ribose 1-diphosphate (R00190, EC 2.4.2.7). Catalysed by adenine phosphoribosyltransferase: ETW24_14485.
  Adenine => Hypoxanthine. Adenine + H2O <=> Hypoxanthine + Ammonia (R01244, EC 3.5.4.2). Catalysed by adenine deaminase: ade (ETW24_19460).
  Hypoxanthine => IMP. IMP + Diphosphate <=> Hypoxanthine + 5-Phospho-alpha-D-ribose 1-diphosphate (R01132, EC 2.4.2.8). Catalysed by hypoxanthine phosphoribosyltransferase: hpt (ETW24_09135).
  dGTP => Deoxyguanosine. dGTP + H2O <=> Deoxyguanosine + Triphosphate (R01856, EC 3.1.5.1). Catalysed by dGTPase: dgt (ETW24_00820), ETW24_11720.
  dGMP => Deoxyguanosine. dGMP + H2O <=> Deoxyguanosine + Orthophosphate (R01968, EC 3.1.3.5, 3.1.3.89). Catalysed by 5'/3'-nucleotidase: surE; 5'-nucleotidase: ETW24_20100; 5'-nucleotidase / UDP-sugar diphosphatase: ETW24_08295.
  Deoxyguanosine <=> Guanine. Deoxyguanosine + Orthophosphate <=> Guanine + 2-Deoxy-D-ribose 1-phosphate (R01969, EC 2.4.2.1). Catalysed by purine-nucleoside phosphorylase: deoD.
  Guanine => GMP. GMP + Diphosphate <=> Guanine + 5-Phospho-alpha-D-ribose 1-diphosphate (R01229, EC 2.4.2.22, 2.4.2.8). Catalysed by hypoxanthine phosphoribosyltransferase: hpt; xanthine phosphoribosyltransferase: ETW24_10060.
  dGMP <=> dGDP. ATP + dGMP <=> ADP + dGDP (R02090, EC 2.7.4.8). Catalysed by guanylate kinase: ETW24_09670.
  Cytosine => Uracil. Cytosine + H2O <=> Uracil + Ammonia (R00974, EC 3.5.4.1). Catalysed by cytosine/creatinine deaminase: ETW24_07520.
  Uracil => UMP. UMP + Diphosphate <=> Uracil + 5-Phospho-alpha-D-ribose 1-diphosphate (R00966, EC 2.4.2.9). Catalysed by uracil phosphoribosyltransferase: ETW24_08185.
  UMP => Uridine. UMP + H2O <=> Uridine + Orthophosphate (R00963, EC 3.1.3.5). Catalysed by 5'/3'-nucleotidase: surE; 5'-nucleotidase / UDP-sugar diphosphatase: ETW24_08295.
  CMP => Cytidine. CMP + H2O <=> Cytidine + Orthophosphate (R00511, EC 3.1.3.5). Catalysed by 5'/3'-nucleotidase: surE; 5'-nucleotidase / UDP-sugar diphosphatase: ETW24_08295.
  CMP <=> CDP. ATP + CMP <=> ADP + CDP (R00512, EC 2.7.4.25). Catalysed by CMP/dCMP kinase: ETW24_01750.
  Cytidine => Uridine. Cytidine + H2O <=> Uridine + Ammonia (R01878, EC 3.5.4.5). Catalysed by cytidine deaminase: ETW24_08170.
  dUMP => dUDP. ATP + dUMP <=> ADP + dUDP (R02098, EC 2.7.4.9). Catalysed by dTMP kinase: tmk.
  dUMP => Deoxyuridine. dUMP + H2O <=> Deoxyuridine + Orthophosphate (R02102, EC 3.1.3.5, 3.1.3.89). Catalysed by 5'/3'-nucleotidase: surE; 5'-nucleotidase: ETW24_20100; 5'-nucleotidase / UDP-sugar diphosphatase: ETW24_08295.
  Deoxyuridine => dUMP. ATP + Deoxyuridine <=> ADP + dUMP (R02099, EC 2.7.1.21). Catalysed by thymidine kinase: ETW24_06210.
  dCMP => Deoxycytidine. dCMP + H2O <=> Deoxycytidine + Orthophosphate (R01664, EC 3.1.3.5, 3.1.3.89). Catalysed by 5'/3'-nucleotidase: surE; 5'-nucleotidase: ETW24_20100; 5'-nucleotidase / UDP-sugar diphosphatase: ETW24_08295.
  dCMP <=> dCDP. ATP + dCMP <=> ADP + dCDP (R01665, EC 2.7.4.25). Catalysed by CMP/dCMP kinase: ETW24_01750.
  Deoxycytidine => Deoxyuridine. Deoxycytidine + H2O <=> Deoxyuridine + Ammonia (R02485, EC 3.5.4.5). Catalysed by cytidine deaminase: ETW24_08170.
  dCTP => dUTP. dCTP + H2O <=> dUTP + Ammonia (R02325, EC 3.5.4.13). Catalysed by dCTP deaminase: ETW24_11660.
  dTMP => Thymidine. dTMP + H2O <=> Thymidine + Orthophosphate (R01569, EC 3.1.3.5, 3.1.3.89). Catalysed by 5'/3'-nucleotidase: surE; 5'-nucleotidase: ETW24_20100; 5'-nucleotidase / UDP-sugar diphosphatase: ETW24_08295.
  Thymidine => dTMP. ATP + Thymidine <=> ADP + dTMP (R01567, EC 2.7.1.21). Catalysed by thymidine kinase: ETW24_06210.
  Thymidine <=> Thymine. Thymidine + Orthophosphate <=> Thymine + 2-Deoxy-D-ribose 1-phosphate (R01570, EC 2.4.2.4). Catalysed by thymidine phosphorylase: ETW24_08175.
  dTTP => dTMP. dTTP + H2O <=> dTMP + Diphosphate (R11323, EC 3.6.1.9, 3.6.1.-). Catalysed by nucleoside triphosphate diphosphatase: ETW24_11510; nucleoside triphosphate pyrophosphatase: maf (ETW24_17655), maf (ETW24_19970).
  Adenosine <=> Adenine. Adenosine + Orthophosphate <=> Adenine + alpha-D-Ribose 1-phosphate (R01561, EC 2.4.2.1). Catalysed by purine-nucleoside phosphorylase: deoD; purine-nucleoside/S-methyl-5'-thioadenosine phosphorylase / adenosine deaminase: pgeF.
  Xanthine => Xanthosine 5'-phosphate. Xanthosine 5'-phosphate + Diphosphate <=> Xanthine + 5-Phospho-alpha-D-ribose 1-diphosphate (R02142, EC 2.4.2.22, 2.4.2.8). Catalysed by hypoxanthine phosphoribosyltransferase: hpt; xanthine phosphoribosyltransferase: ETW24_10060.
  Xanthosine 5'-phosphate => Xanthosine. Xanthosine 5'-phosphate + H2O <=> Xanthosine + Orthophosphate (R02719, EC 3.1.3.5). Catalysed by 5'/3'-nucleotidase: surE; 5'-nucleotidase / UDP-sugar diphosphatase: ETW24_08295.
  Xanthosine <=> Xanthine. Xanthosine + Orthophosphate <=> Xanthine + alpha-D-Ribose 1-phosphate (R02297, EC 2.4.2.1). Catalysed by purine-nucleoside phosphorylase: deoD.
  ATP => AMP. ATP + H2O <=> AMP + Diphosphate (R00087, EC 3.6.1.9). Catalysed by nucleoside triphosphate diphosphatase: ETW24_11510.
  GTP => GMP. GTP + H2O <=> GMP + Diphosphate (R00426, EC 3.6.1.9). Catalysed by nucleoside triphosphate diphosphatase: ETW24_11510.
  UTP => UMP. UTP + H2O <=> UMP + Diphosphate (R00662, EC 3.6.1.9, 3.6.1.-). Catalysed by nucleoside triphosphate diphosphatase: ETW24_11510; nucleoside triphosphate pyrophosphatase: maf.
  CTP => CMP. CTP + H2O <=> CMP + Diphosphate (R00515, EC 3.6.1.9, 3.6.1.-). Catalysed by nucleoside triphosphate diphosphatase: ETW24_11510; nucleoside triphosphate pyrophosphatase: maf.
  XTP => Xanthosine 5'-phosphate. XTP + H2O <=> Xanthosine 5'-phosphate + Diphosphate (R02720, EC 3.6.1.66). Catalysed by XTP/dITP diphosphohydrolase: rdgB (ETW24_19920).
  dIDP <=> dITP. ATP + dIDP <=> ADP + dITP (R03530, EC 2.7.4.6). Catalysed by nucleoside-diphosphate kinase: ETW24_11400.
  dITP => 2'-Deoxyinosine 5'-phosphate. dITP + H2O <=> 2'-Deoxyinosine 5'-phosphate + Diphosphate (R03531, EC 3.6.1.66). Catalysed by XTP/dITP diphosphohydrolase: rdgB.
  2'-Deoxyinosine 5'-phosphate => Deoxyinosine. 2'-Deoxyinosine 5'-phosphate + H2O <=> Deoxyinosine + Orthophosphate (R12958, EC 3.1.3.5, 3.1.3.89). Catalysed by 5'/3'-nucleotidase: surE; 5'-nucleotidase: ETW24_20100; 5'-nucleotidase / UDP-sugar diphosphatase: ETW24_08295.
  Deoxyinosine <=> Hypoxanthine. Deoxyinosine + Orthophosphate <=> Hypoxanthine + 2-Deoxy-D-ribose 1-phosphate (R02748, EC 2.4.2.1). Catalysed by purine-nucleoside phosphorylase: deoD.
  IDP <=> ITP. ATP + IDP <=> ADP + ITP (R00722, EC 2.7.4.6). Catalysed by nucleoside-diphosphate kinase: ETW24_11400.
  dAMP <=> dADP. ATP + dAMP <=> ADP + dADP (R01547, EC 2.7.4.3). Catalysed by adenylate kinase: ETW24_08760, ETW24_17305.
  dAMP => Deoxyadenosine. dAMP + H2O <=> Deoxyadenosine + Orthophosphate (R02088, EC 3.1.3.5, 3.1.3.89). Catalysed by 5'/3'-nucleotidase: surE; 5'-nucleotidase: ETW24_20100; 5'-nucleotidase / UDP-sugar diphosphatase: ETW24_08295.
  Deoxyadenosine <=> Adenine. Deoxyadenosine + Orthophosphate <=> Adenine + 2-Deoxy-D-ribose 1-phosphate (R02557, EC 2.4.2.1). Catalysed by purine-nucleoside phosphorylase: deoD.

Name of this pathway: Nucleotide metabolism - Leisingera sp. NJS204
KEGG pathway lej01232
Class: Pathway map

[Modules complete in this genome]
  Adenine ribonucleotide biosynthesis, IMP => ADP,ATP (M00049)
  Guanine ribonucleotide biosynthesis, IMP => GDP,GTP (M00050)
  Pyrimidine ribonucleotide biosynthesis, UMP => UDP/UTP,CDP/CTP (M00052)
  Guanine ribonucleotide degradation, GMP => Urate (M00959)
  Adenine ribonucleotide degradation, AMP => Urate (M00958)
